AGORA 1.03 Enterococcus dispar ATCC 51266: Transport, extracellular (part 2 of 2)
Organism: Enterococcus dispar ATCC 51266
164 reactions and 159 genes.

- ATP [cytosol] + Glycylphenylalanine [extracellular space] + H2O [cytosol] → ADP [cytosol] + Glycylphenylalanine [cytosol] + H+ [cytosol] + phosphate [cytosol]. Glycyl-L-phenylalanine transport via ABC system, encoded by (g.29867.CDS.1055 or g.29867.CDS.1375) or (g.29867.CDS.1137 or g.29867.CDS.1423) or (g.29867.CDS.1996 or g.29867.CDS.1021) or (g.29867.CDS.1484 or g.29867.CDS.1513 or g.29867.CDS.1697).
- ATP [cytosol] + Glycylproline [extracellular space] + H2O [cytosol] → ADP [cytosol] + Glycylproline [cytosol] + H+ [cytosol] + phosphate [cytosol]. Glycyl-L-proline transport via ABC system, encoded by (g.29867.CDS.1055 or g.29867.CDS.1375) or (g.29867.CDS.1137 or g.29867.CDS.1423) or (g.29867.CDS.1996 or g.29867.CDS.1021) or (g.29867.CDS.1513 or g.29867.CDS.1484 or g.29867.CDS.1697).
- ATP [cytosol] + Glycyl-L-tyrosine [extracellular space] + H2O [cytosol] → ADP [cytosol] + Glycyl-L-tyrosine [cytosol] + H+ [cytosol] + phosphate [cytosol]. Glycyl-L-tyrosine transport via ABC system, encoded by (g.29867.CDS.1055 or g.29867.CDS.1375) or (g.29867.CDS.1137 or g.29867.CDS.1423) or (g.29867.CDS.1996 or g.29867.CDS.1021) or (g.29867.CDS.1697 or g.29867.CDS.1484 or g.29867.CDS.1513).
- Glycine [extracellular space] + H+ [extracellular space] ⇌ Glycine [cytosol] + H+ [cytosol]. Glycine Reversible Transport via Proton Symport, encoded by g.29867.CDS.1341 or g.29867.CDS.753.
- Guanine [extracellular space] ⇌ Guanine [cytosol]. Transport of Guanine, no gene assigned.
- Guanine [extracellular space] + H+ [extracellular space] → Guanine [cytosol] + H+ [cytosol]. guanine transport in via proton symport, no gene assigned.
- H2O [extracellular space] ⇌ H2O [cytosol]. H2O Transport via Diffusion, encoded by unknown gene.
- ATP [cytosol] + H2O [cytosol] + Protoheme [extracellular space] → ADP [cytosol] + H+ [cytosol] + Protoheme [cytosol] + phosphate [cytosol]. Heme transport via ABC system (EC 3.6.3.41), encoded by unknown gene.
- ATP [cytosol] + H2O [cytosol] + Hg2+ [cytosol] → ADP [cytosol] + H+ [cytosol] + Hg2+ [extracellular space] + phosphate [cytosol]. Mercury (Hg+2) ABC transporter, encoded by g.29867.CDS.328 or g.29867.CDS.608 or g.29867.CDS.669 or g.29867.CDS.799 or g.29867.CDS.195 or g.29867.CDS.2494 or g.29867.CDS.1505 or g.29867.CDS.963.
- H+ [extracellular space] + L-histidine [extracellular space] ⇌ H+ [cytosol] + L-histidine [cytosol]. L-histidine reversible transport via proton symport, no gene assigned.
- Hypoxanthine [extracellular space] → Hypoxanthine [cytosol]. Hypoxanthine transport irreversible, encoded by g.29867.CDS.239.
- ATP [cytosol] + H2O [cytosol] + L-isoleucine [extracellular space] → ADP [cytosol] + H+ [cytosol] + L-isoleucine [cytosol] + phosphate [cytosol]. L-isoleucine transport via ABC system, encoded by g.29867.CDS.415 or g.29867.CDS.549 or g.29867.CDS.735 or g.29867.CDS.881 or g.29867.CDS.827.
- H+ [extracellular space] + L-isoleucine [extracellular space] ⇌ H+ [cytosol] + L-isoleucine [cytosol]. L-isoleucine reversible transport via proton symport, encoded by g.29867.CDS.1454.
- Lactose [extracellular space] + Phosphoenolpyruvate [cytosol] → Lactose 6-phosphate [cytosol] + pyruvate [cytosol]. Lactose transport via PEP:Pyr PTS, encoded by g.29867.CDS.1818 or (g.29867.CDS.2577 or g.29867.CDS.1110) or g.29867.CDS.1818.
- ATP [cytosol] + H2O [cytosol] + L-leucine [extracellular space] → ADP [cytosol] + H+ [cytosol] + L-leucine [cytosol] + phosphate [cytosol]. L-leucine transport via ABC system, encoded by g.29867.CDS.415 or g.29867.CDS.549 or g.29867.CDS.735 or g.29867.CDS.881 or g.29867.CDS.827.
- H+ [extracellular space] + L-leucine [extracellular space] ⇌ H+ [cytosol] + L-leucine [cytosol]. L-leucine reversible transport via proton symport, encoded by g.29867.CDS.1454.
- H+ [extracellular space] + L-lysinium(1+) [extracellular space] ⇌ H+ [cytosol] + L-lysinium(1+) [cytosol]. L-lysine reversible transport via proton symport, no gene assigned.
- H+ [extracellular space] + (S)-lactate [extracellular space] ⇌ H+ [cytosol] + (S)-lactate [cytosol]. L-Lactate Reversible Transport via Proton Symport, no gene assigned.
- ATP [cytosol] + H2O [cytosol] + Maltohexaose [extracellular space] → ADP [cytosol] + H+ [cytosol] + Maltohexaose [cytosol] + phosphate [cytosol]. maltohexaose transport via ABC system, encoded by g.29867.CDS.1844 or g.29867.CDS.1979 or g.29867.CDS.1127.
- ATP [cytosol] + H2O [cytosol] + maltotriose [extracellular space] → ADP [cytosol] + H+ [cytosol] + maltotriose [cytosol] + phosphate [cytosol]. Maltotriose transport via ABC system (EC 3.6.3), encoded by g.29867.CDS.1844 and g.29867.CDS.1979 and unknown gene and g.29867.CDS.1127.
- ATP [cytosol] + H2O [cytosol] + Maltose [extracellular space] → ADP [cytosol] + H+ [cytosol] + Maltose [cytosol] + phosphate [cytosol]. maltose transport via ABC system (EC 3.6.3.19), encoded by ((g.29867.CDS.1691 or g.29867.CDS.198 or g.29867.CDS.2534) and (g.29867.CDS.1613 or g.29867.CDS.1615 or g.29867.CDS.372 or g.29867.CDS.2440) and (g.29867.CDS.1895 or g.29867.CDS.1401 or g.29867.CDS.2552 or g.29867.CDS.234)) or (g.29867.CDS.1215 or g.29867.CDS.2602) or (g.29867.CDS.1127 and g.29867.CDS.1844 and g.29867.CDS.1979).
- Maltose [extracellular space] + Phosphoenolpyruvate [cytosol] → Maltose 6-phosphate [cytosol] + pyruvate [cytosol]. maltose transport via PEP:Pyr PTS, encoded by (g.29867.CDS.1577 or g.29867.CDS.1766 or g.29867.CDS.2292 or g.29867.CDS.2335 or g.29867.CDS.1017) and g.29867.CDS.933 and g.29867.CDS.475 and (g.29867.CDS.1577 or g.29867.CDS.1766 or g.29867.CDS.2292 or g.29867.CDS.2335 or g.29867.CDS.1017).
- ATP [cytosol] + H2O [cytosol] + mannotriose (beta-1,4) [extracellular space] → ADP [cytosol] + H+ [cytosol] + mannotriose (beta-1,4) [cytosol] + phosphate [cytosol]. mannotriose transport via ABC transporter, no gene assigned.
- D-Mannose [extracellular space] + Phosphoenolpyruvate [cytosol] → D-Mannose 6-phosphate [cytosol] + pyruvate [cytosol]. D-mannose transport via PEP:Pyr PTS, encoded by (g.29867.CDS.1257 or g.29867.CDS.201 or g.29867.CDS.1020 or g.29867.CDS.2647 or g.29867.CDS.1443) or (g.29867.CDS.933 and (g.29867.CDS.484 or g.29867.CDS.1004 or g.29867.CDS.2632 or g.29867.CDS.1351 or g.29867.CDS.2559) and g.29867.CDS.475 and (g.29867.CDS.680 or g.29867.CDS.1216 or g.29867.CDS.1232 or g.29867.CDS.1178 or g.29867.CDS.2392) and (g.29867.CDS.1596 or g.29867.CDS.2632 or g.29867.CDS.868)).
- ATP [cytosol] + H2O [cytosol] + L-methionyl-L-alanine [extracellular space] → ADP [cytosol] + H+ [cytosol] + L-methionyl-L-alanine [cytosol] + phosphate [cytosol]. L-methionyl-L-alanine transport via ABC system, encoded by (g.29867.CDS.1375 or g.29867.CDS.1055) or (g.29867.CDS.1423 or g.29867.CDS.1137) or (g.29867.CDS.1021 or g.29867.CDS.1996) or (g.29867.CDS.1697 or g.29867.CDS.1513 or g.29867.CDS.1484).
- ATP [cytosol] + H2O [cytosol] + D-Methionine [extracellular space] → ADP [cytosol] + H+ [cytosol] + D-Methionine [cytosol] + phosphate [cytosol]. D-methionine transport via ABC system, encoded by (g.29867.CDS.2257 or g.29867.CDS.2127 or g.29867.CDS.2052) and (g.29867.CDS.2088 or g.29867.CDS.2082 or g.29867.CDS.2038) and unknown gene.
- ATP [cytosol] + H2O [cytosol] + L-Methionine Sulfoxide [extracellular space] → ADP [cytosol] + H+ [cytosol] + L-Methionine Sulfoxide [cytosol] + phosphate [cytosol]. L-methionine S-oxide transport via ABC system, encoded by (g.29867.CDS.2082 or g.29867.CDS.2088 or g.29867.CDS.2038) and (g.29867.CDS.2052 or g.29867.CDS.2257 or g.29867.CDS.2127) and unknown gene.
- L-Methionine Sulfoxide + Reduced thioredoxin ⇌ H2O + L-methionine + Oxidized thioredoxin in the cytosol. L-methionine-S-oxide reductase, reversible, encoded by g.29867.CDS.962.
- H+ [extracellular space] + L-methionine [extracellular space] ⇌ H+ [cytosol] + L-methionine [cytosol]. L-methionine reversible transport via proton symport, no gene assigned.
- ATP [cytosol] + H2O [cytosol] + L-methionine-R-sulfoxide [extracellular space] → ADP [cytosol] + H+ [cytosol] + L-methionine-R-sulfoxide [cytosol] + phosphate [cytosol]. L-methionine R-oxide transport via ABC system, encoded by (g.29867.CDS.2038 or g.29867.CDS.2088 or g.29867.CDS.2082) and (g.29867.CDS.2052 or g.29867.CDS.2127 or g.29867.CDS.2257) and unknown gene.
- ATP [cytosol] + H2O [cytosol] + L-methionine [extracellular space] → ADP [cytosol] + H+ [cytosol] + L-methionine [cytosol] + phosphate [cytosol]. L-methionine transport via ABC system, encoded by (g.29867.CDS.2088 or g.29867.CDS.2082 or g.29867.CDS.2038) and (g.29867.CDS.2052 or g.29867.CDS.2127 or g.29867.CDS.2257) and unknown gene.
- Menaquinone 8 [cytosol] ⇌ Menaquinone 8 [extracellular space]. Menaquinone Secretion/ Uptake (Menaquinone 8), no gene assigned.
- D-Mannitol [extracellular space] + Phosphoenolpyruvate [cytosol] → D-Mannitol 1-phosphate [cytosol] + pyruvate [cytosol]. mannitol transport via PEP:Pyr PTS, encoded by unknown gene and g.29867.CDS.933 and unknown gene and g.29867.CDS.475 and unknown gene.
- ATP [cytosol] + H2O [cytosol] + Mn2+ [extracellular space] → ADP [cytosol] + H+ [cytosol] + Mn2+ [cytosol] + phosphate [cytosol]. manganese transport via ABC system (EC 3.6.3.35), encoded by unknown gene and g.29867.CDS.396 and g.29867.CDS.98 and unknown gene.
- H+ [extracellular space] + Mn2+ [extracellular space] → H+ [cytosol] + Mn2+ [cytosol]. manganese transport in via proton symport, encoded by g.29867.CDS.870.
- H+ [cytosol] + Nicotinate [cytosol] ⇌ H+ [extracellular space] + Nicotinate [extracellular space]. Nicotinic acid transport by proton symport reversible, no gene assigned.
- H+ [extracellular space] + Sodium [cytosol] ⇌ H+ [cytosol] + Sodium [extracellular space]. Sodium Proton Antiporter (H:Na Is 1:1), encoded by (g.29867.CDS.2609 or g.29867.CDS.188 or g.29867.CDS.455) or ((g.29867.CDS.455 or g.29867.CDS.2609 or g.29867.CDS.188) and unknown gene).
- Ammonium [extracellular space] ⇌ Ammonium [cytosol]. Transport of Ammonium ion, encoded by g.29867.CDS.2046 or g.29867.CDS.1403.
- H+ [extracellular space] + Nitrite [extracellular space] ⇌ H+ [cytosol] + Nitrite [cytosol]. nitrite transport in via proton symport, reversible, encoded by g.29867.CDS.1250.
- O2 [extracellular space] ⇌ O2 [cytosol]. O2 Transport (Diffusion), encoded by unknown gene.
- octadecanoate (n-C18:0) [extracellular space] ⇌ octadecanoate (n-C18:0) [cytosol]. Fatty Acid Transport via Diffusion, no gene assigned.
- octadecenoate (n-C18:1) [extracellular space] ⇌ octadecenoate (n-C18:1) [cytosol]. Fatty Acid Transport via Diffusion, no gene assigned.
- ATP [cytosol] + H2O [cytosol] + Lead [cytosol] → ADP [cytosol] + H+ [cytosol] + Lead [extracellular space] + phosphate [cytosol]. Lead (Pb+2) ABC transporter, encoded by g.29867.CDS.799 or g.29867.CDS.669 or g.29867.CDS.608 or g.29867.CDS.328 or g.29867.CDS.963 or g.29867.CDS.1505 or g.29867.CDS.2494 or g.29867.CDS.195.
- H+ [extracellular space] + L-phenylalanine [extracellular space] ⇌ H+ [cytosol] + L-phenylalanine [cytosol]. L-phenylalanine reversible transport via proton symport, no gene assigned.
- ATP [cytosol] + H2O [cytosol] + phosphate [extracellular space] → ADP [cytosol] + H+ [cytosol] + 2 phosphate [cytosol]. phosphate transport via ABC system (EC 3.6.3.27), encoded by (g.29867.CDS.2631 or g.29867.CDS.711) and g.29867.CDS.2221 and (g.29867.CDS.2457 or g.29867.CDS.2353) and g.29867.CDS.2146.
- H+ [extracellular space] + phosphate [extracellular space] ⇌ H+ [cytosol] + phosphate [cytosol]. Transport of Orthophosphate, encoded by g.29867.CDS.440.
- 3 Sodium [extracellular space] + phosphate [extracellular space] → 3 Sodium [cytosol] + phosphate [cytosol]. PIt7ir, encoded by g.29867.CDS.37.
- ATP [cytosol] + H2O [cytosol] + (R)-Pantothenate [extracellular space] → ADP [cytosol] + H+ [cytosol] + phosphate [cytosol] + (R)-Pantothenate [cytosol]. Pantothenate transport via ECF transporter, no gene assigned.
- propionate [cytosol] → propionate [extracellular space]. propionate transporter, irreversible, no gene assigned.
- H+ [cytosol] + Diphosphate [cytosol] → H+ [extracellular space] + Diphosphate [extracellular space]. Diphosphate export via proton symport, encoded by g.29867.CDS.440.
- ATP [cytosol] + H2O [cytosol] + L-proline [extracellular space] → ADP [cytosol] + H+ [cytosol] + phosphate [cytosol] + L-proline [cytosol]. L-proline transport via ABC system, encoded by g.29867.CDS.1063 or g.29867.CDS.1967.
- ATP [cytosol] + H2O [cytosol] + Putrescine [extracellular space] → ADP [cytosol] + H+ [cytosol] + phosphate [cytosol] + Putrescine [cytosol]. Putrescine-ABC transport (EC 3.6.3.31), encoded by g.29867.CDS.1386 and unknown genes and g.29867.CDS.1433 and g.29867.CDS.1833 and g.29867.CDS.1390.
- ATP [cytosol] + H2O [cytosol] + Pyridoxamine [extracellular space] → ADP [cytosol] + H+ [cytosol] + phosphate [cytosol] + Pyridoxamine [cytosol]. Pyridoxamine transport via ECF transporter, no gene assigned.
- ATP [cytosol] + H2O [cytosol] + Pyridoxine [extracellular space] → ADP [cytosol] + H+ [cytosol] + phosphate [cytosol] + Pyridoxine [cytosol]. Pyridoxine transport via ECF transporter, no gene assigned.
- ATP [cytosol] + H2O [cytosol] + Pyridoxal [extracellular space] → ADP [cytosol] + H+ [cytosol] + phosphate [cytosol] + Pyridoxal [cytosol]. Pyridoxal transport via ECF transporter, no gene assigned.
- ATP [cytosol] + H2O [cytosol] + Ubiquinone-8 [extracellular space] → ADP [cytosol] + H+ [cytosol] + phosphate [cytosol] + Ubiquinone-8 [cytosol]. Ubiquinone-8 uptake via ABC transporter, no gene assigned.
- H+ [extracellular space] + Riboflavin [extracellular space] ⇌ H+ [cytosol] + Riboflavin [cytosol]. riboflavin transport in via proton symport reversible, encoded by g.29867.CDS.351.
- Phosphoenolpyruvate [cytosol] + Salicin [extracellular space] → pyruvate [cytosol] + Salicin 6-phosphate [cytosol]. salicin transport via PEP:Pyr PTS, encoded by (g.29867.CDS.633 or g.29867.CDS.1769 or g.29867.CDS.2419 or g.29867.CDS.387) and g.29867.CDS.475 and g.29867.CDS.933 and (g.29867.CDS.387 or g.29867.CDS.2419 or g.29867.CDS.1769 or g.29867.CDS.633) and (g.29867.CDS.1769 or g.29867.CDS.633 or g.29867.CDS.387 or g.29867.CDS.2419).
- Phosphoenolpyruvate [cytosol] + D-glucitol [extracellular space] → pyruvate [cytosol] + D-Sorbitol 6-phosphate [cytosol]. D sorbitol transport via PEPPyr PTS, encoded by unknown gene and g.29867.CDS.475 and unknown genes and g.29867.CDS.933.
- H+ [extracellular space] + L-serine [extracellular space] ⇌ H+ [cytosol] + L-serine [cytosol]. L-serine reversible transport via proton symport, encoded by g.29867.CDS.1341 or g.29867.CDS.753.
- ATP [cytosol] + H2O [cytosol] + Siroheme [extracellular space] → ADP [cytosol] + H+ [cytosol] + phosphate [cytosol] + Siroheme [cytosol]. Siroheme transport via ABC system, no gene assigned.
- H+ [extracellular space] + sulfate [extracellular space] ⇌ H+ [cytosol] + sulfate [cytosol]. sulfate transport in via proton symport, encoded by unknown gene.
- ATP [cytosol] + H2O [cytosol] + Spermidine [extracellular space] → ADP [cytosol] + H+ [cytosol] + phosphate [cytosol] + Spermidine [cytosol]. spermidine transport via ABC system (EC 3.6.3.31), encoded by unknown genes and g.29867.CDS.1386 and g.29867.CDS.1833 and g.29867.CDS.1433 and g.29867.CDS.1390 and unknown gene.
- ATP [cytosol] + H2O [cytosol] + Stachyose [extracellular space] → ADP [cytosol] + H+ [cytosol] + phosphate [cytosol] + Stachyose [cytosol]. stachyose transport via ABC system (import), no gene assigned.
- H+ [extracellular space] + Succinate [extracellular space] ⇌ H+ [cytosol] + Succinate [cytosol]. succinate transport via proton symport, no gene assigned.
- Phosphoenolpyruvate [cytosol] + Sucrose [extracellular space] → pyruvate [cytosol] + Sucrose 6-phosphate [cytosol]. sucrose transport via PEP:Pyr PTS, encoded by g.29867.CDS.933 and g.29867.CDS.1636 and g.29867.CDS.475 and g.29867.CDS.1636.
- H+ [extracellular space] + Thymidine [extracellular space] ⇌ H+ [cytosol] + Thymidine [cytosol]. Thymidine Transport in via Proton Symport Reversible, no gene assigned.
- H+ [cytosol] + Thiamin [extracellular space] ⇌ H+ [extracellular space] + Thiamin [cytosol]. Thiamine Transport in via Proton Antiport, encoded by unknown gene.
- H+ [extracellular space] + L-threonine [extracellular space] ⇌ H+ [cytosol] + L-threonine [cytosol]. L-threonine reversible transport via proton symport, no gene assigned.
- Phosphoenolpyruvate [cytosol] + Trehalose [extracellular space] → pyruvate [cytosol] + alpha,alpha-Trehalose 6-phosphate [cytosol]. trehalose transport via PEP:Pyr PTS (EC 2.7.1.69), encoded by g.29867.CDS.933 and g.29867.CDS.1961 and g.29867.CDS.475 and g.29867.CDS.1961.
- H+ [extracellular space] + L-tryptophan [extracellular space] ⇌ H+ [cytosol] + L-tryptophan [cytosol]. L-tryptophan reversible transport via proton symport, encoded by unknown gene.
- H+ [extracellular space] + L-tyrosine [extracellular space] ⇌ H+ [cytosol] + L-tyrosine [cytosol]. L-tyrosine reversible transport via proton symport, no gene assigned.
- H+ [extracellular space] + uracil [extracellular space] → H+ [cytosol] + uracil [cytosol]. uracil transport in via proton symport, encoded by g.29867.CDS.2524.
- H+ [extracellular space] + Uridine [extracellular space] ⇌ H+ [cytosol] + Uridine [cytosol]. Uridine Transport in via Proton Symport Reversible, no gene assigned.
- ATP [cytosol] + H2O [cytosol] + L-valine [extracellular space] → ADP [cytosol] + H+ [cytosol] + phosphate [cytosol] + L-valine [cytosol]. L-valine transport via ABC system, encoded by g.29867.CDS.415 or g.29867.CDS.549 or g.29867.CDS.735 or g.29867.CDS.881 or g.29867.CDS.827.
- H+ [extracellular space] + L-valine [extracellular space] ⇌ H+ [cytosol] + L-valine [cytosol]. L-valine reversible transport via proton symport, encoded by g.29867.CDS.1454.
- H+ [extracellular space] + Xanthine [extracellular space] → H+ [cytosol] + Xanthine [cytosol]. xanthine transport in via proton symport, encoded by g.29867.CDS.154.
- Chloride [extracellular space] ⇌ Chloride [cytosol]. Major Facilitator(MFS) TCDB:2.A.1.14.6, encoded by g.29867.CDS.869.
- ATP [cytosol] + Cu2+ [extracellular space] + H2O [cytosol] → ADP [cytosol] + Cu2+ [cytosol] + H+ [cytosol] + phosphate [cytosol]. Copper transport via ABC system (EC 3.6.3.4), encoded by g.29867.CDS.669 or g.29867.CDS.799 or g.29867.CDS.608 or g.29867.CDS.328 or g.29867.CDS.1505 or g.29867.CDS.963 or g.29867.CDS.2494 or g.29867.CDS.446 or g.29867.CDS.195.
- ATP [cytosol] + Cu2+ [cytosol] + H2O [cytosol] → ADP [cytosol] + Cu2+ [extracellular space] + H+ [cytosol] + phosphate [cytosol]. Copper export via ATPase (EC 3.6.3, 3.6.3.4), encoded by g.29867.CDS.669 or g.29867.CDS.799 or g.29867.CDS.608 or g.29867.CDS.328 or g.29867.CDS.1505 or g.29867.CDS.963 or g.29867.CDS.2494 or g.29867.CDS.446 or g.29867.CDS.195.
- ATP [cytosol] + H2O [cytosol] + magnesium [extracellular space] → ADP [cytosol] + H+ [cytosol] + magnesium [cytosol] + phosphate [cytosol]. magnesium transport via ABC system (EC 3.6.3.2), encoded by unknown gene.
- magnesium [cytosol] ⇌ magnesium [extracellular space]. magnesium transport in/out via permease (no H+), encoded by g.29867.CDS.1274 or g.29867.CDS.2313.
- ATP [cytosol] + H2O [cytosol] + D-ribose [cytosol] → ADP [cytosol] + H+ [cytosol] + phosphate [cytosol] + D-ribose [extracellular space]. D-ribose transport out via ABC system, encoded by g.29867.CDS.997 and g.29867.CDS.334 and g.29867.CDS.416 and g.29867.CDS.508.
- ATP [cytosol] + H2O [cytosol] + D-ribose [extracellular space] → ADP [cytosol] + H+ [cytosol] + phosphate [cytosol] + D-ribose [cytosol]. D-ribose transport via ABC system (EC 3.6.3.17), encoded by g.29867.CDS.997 and g.29867.CDS.334 and g.29867.CDS.416 and g.29867.CDS.508.